Transport, Inner Membrane in an organism or community that the file does not name (part 1 of 3)
Subsystem of SRR9220135.asm1 (Gibbons-Lab/2021_microbiome_course_data), a genome-scale metabolic model of an organism or community that the file does not name. It holds 404 reactions and 332 genes.
The model file names no subsystems; reactions are grouped by the subsystem or pathway that their identifiers have in BiGG, VMH, KEGG or MetaCyc, so a group may be only a fragment of its pathway.

1. 1,2 diacylglycerol transport via flipping (periplasm to cytoplasm, n-C14:0)
   1,2-Diacyl-sn-glycerol (ditetradecanoyl, n-C14:0) [periplasm] => 1,2-Diacyl-sn-glycerol (ditetradecanoyl, n-C14:0) [cytosol]
   MetaNetX MNXR94676

2. 1,2 diacylglycerol transport via flipping (periplasm to cytoplasm, n-C16:0)
   1,2-Diacyl-sn-glycerol (dihexadecanoyl, n-C16:0) [periplasm] => 1,2-Diacyl-sn-glycerol (dihexadecanoyl, n-C16:0) [cytosol]
   MetaNetX MNXR94678

3. 1,2 diacylglycerol transport via flipping (periplasm to cytoplasm, n-C18:0)
   1,2-Diacyl-sn-glycerol (dioctadecanoyl, n-C18:0) [periplasm] => 1,2-Diacyl-sn-glycerol (dioctadecanoyl, n-C18:0) [cytosol]
   MetaNetX MNXR94680

4. 1,2 diacylglycerol transport via flipping (periplasm to cytoplasm, n-C18:1)
   1,2-Diacyl-sn-glycerol (dioctadec-11-enoyl, n-C18:1) [periplasm] => 1,2-Diacyl-sn-glycerol (dioctadec-11-enoyl, n-C18:1) [cytosol]
   MetaNetX MNXR94681

5. (R)-Propane-1,2-diol facilitated transport (periplasm)
   (R)-Propane-1,2-diol [periplasm] <=> (R)-Propane-1,2-diol [cytosol]
   Genes: k141_7_29
   MetaNetX MNXR94683

6. (S)-Propane-1,2-diol facilitated transport (periplasm)
   (S)-Propane-1,2-diol [periplasm] <=> (S)-Propane-1,2-diol [cytosol]
   Genes: k141_7_29
   MetaNetX MNXR94684

7. 1,4-alpha-D-glucan transport via ABC system (periplasm)
   1,4-alpha-D-glucan [periplasm] + ATP [cytosol] + H2O [cytosol] => 1,4-alpha-D-glucan [cytosol] + ADP [cytosol] + H+ [cytosol] + Phosphate [cytosol]
   Genes: k141_264_10 and k141_264_11 and k141_264_8 and k141_264_9
   MetaNetX MNXR94693

8. 2,3-diaminopropionate transport in via proton symport
   2,3-diaminopropionate [periplasm] + H+ [periplasm] => 2,3-diaminopropionate [cytosol] + H+ [cytosol]
   MetaNetX MNXR94727

9. 2 5 diketo D gluconate transport via proton symport  reversible  periplasm
   2,5-diketo-D-gluconate [periplasm] + H+ [periplasm] => 2,5-diketo-D-gluconate [cytosol] + H+ [cytosol]

10. 2-Acyl-sn-glycero-3-phosphatidate (n-C12:0) transporter via facilitated diffusion (periplasm)
   2-dodecanoyl-sn-glycerol 3-phosphate [periplasm] => 2-dodecanoyl-sn-glycerol 3-phosphate [cytosol]
   Genes: k141_300_38
   MetaNetX MNXR94743

11. 2-Acyl-sn-glycero-3-phosphatidate (n-C14:1) transporter via facilitated diffusion (periplasm)
   2-tetradec-7-enoyl-sn-glycerol 3-phosphate [periplasm] => 2-tetradec-7-enoyl-sn-glycerol 3-phosphate [cytosol]
   Genes: k141_300_38
   MetaNetX MNXR94745

12. 2-Acyl-sn-glycero-3-phosphatidate (n-C16:1) transporter via facilitated diffusion (periplasm)
   2-hexadec-9-enoyl-sn-glycerol 3-phosphate [periplasm] => 2-hexadec-9-enoyl-sn-glycerol 3-phosphate [cytosol]
   Genes: k141_300_38
   MetaNetX MNXR94747

13. 2-Acyl-sn-glycero-3-phosphoethanolamine (n-C12:0) transporter via facilitated diffusion (periplasm)
   2-Acyl-sn-glycero-3-phosphoethanolamine (n-C12:0) [periplasm] => 2-Acyl-sn-glycero-3-phosphoethanolamine (n-C12:0) [cytosol]
   Genes: k141_300_38
   MetaNetX MNXR94750

14. 2-Acyl-sn-glycero-3-phosphoethanolamine (n-C14:0) transporter via facilitated diffusion (periplasm)
   2-Acyl-sn-glycero-3-phosphoethanolamine (n-C14:0) [periplasm] => 2-Acyl-sn-glycero-3-phosphoethanolamine (n-C14:0) [cytosol]
   Genes: k141_300_38
   MetaNetX MNXR94751

15. 2-Acyl-sn-glycero-3-phosphoethanolamine (n-C14:1) transporter via facilitated diffusion (periplasm)
   2-Acyl-sn-glycero-3-phosphoethanolamine (n-C14:1) [periplasm] => 2-Acyl-sn-glycero-3-phosphoethanolamine (n-C14:1) [cytosol]
   Genes: k141_300_38
   MetaNetX MNXR94752

16. 2-Acyl-sn-glycero-3-phosphoethanolamine (n-C16:0) transporter via facilitated diffusion (periplasm)
   2-Acyl-sn-glycero-3-phosphoethanolamine (n-C16:0) [periplasm] => 2-Acyl-sn-glycero-3-phosphoethanolamine (n-C16:0) [cytosol]
   Genes: k141_300_38
   MetaNetX MNXR94753

17. 2-Acyl-sn-glycero-3-phosphoethanolamine (n-C16:1) transporter via facilitated diffusion (periplasm)
   2-Acyl-sn-glycero-3-phosphoethanolamine (n-C16:1) [periplasm] => 2-Acyl-sn-glycero-3-phosphoethanolamine (n-C16:1) [cytosol]
   Genes: k141_300_38
   MetaNetX MNXR94754

18. 2-Acyl-sn-glycero-3-phosphoethanolamine (n-C18:0) transporter via facilitated diffusion (periplasm)
   2-Acyl-sn-glycero-3-phosphoethanolamine (n-C18:0) [periplasm] => 2-Acyl-sn-glycero-3-phosphoethanolamine (n-C18:0) [cytosol]
   Genes: k141_300_38
   MetaNetX MNXR94755

19. 2-Acyl-sn-glycero-3-phosphoethanolamine (n-C18:1) transporter via facilitated diffusion (periplasm)
   2-Acyl-sn-glycero-3-phosphoethanolamine (n-C18:1) [periplasm] => 2-Acyl-sn-glycero-3-phosphoethanolamine (n-C18:1) [cytosol]
   Genes: k141_300_38
   MetaNetX MNXR94756

20. 2-Acyl-sn-glycero-3-phosphoglycerol (n-C12:0) transporter via facilitated diffusion (periplasm)
   2-Acyl-sn-glycero-3-phosphoglycerol (n-C12:0) [periplasm] => 2-Acyl-sn-glycero-3-phosphoglycerol (n-C12:0) [cytosol]
   Genes: k141_300_38
   MetaNetX MNXR94764

21. 2-Acyl-sn-glycero-3-phosphoglycerol (n-C14:0) transporter via facilitated diffusion (periplasm)
   2-Acyl-sn-glycero-3-phosphoglycerol (n-C14:0) [periplasm] => 2-Acyl-sn-glycero-3-phosphoglycerol (n-C14:0) [cytosol]
   Genes: k141_300_38
   MetaNetX MNXR94765

22. 2-Acyl-sn-glycero-3-phosphoglycerol (n-C14:1) transporter via facilitated diffusion (periplasm)
   2-Acyl-sn-glycero-3-phosphoglycerol (n-C14:1) [periplasm] => 2-Acyl-sn-glycero-3-phosphoglycerol (n-C14:1) [cytosol]
   Genes: k141_300_38
   MetaNetX MNXR94766

23. 2-Acyl-sn-glycero-3-phosphoglycerol (n-C16:0) transporter via facilitated diffusion (periplasm)
   2-Acyl-sn-glycero-3-phosphoglycerol (n-C16:0) [periplasm] => 2-Acyl-sn-glycero-3-phosphoglycerol (n-C16:0) [cytosol]
   Genes: k141_300_38
   MetaNetX MNXR94767

24. 2-Acyl-sn-glycero-3-phosphoglycerol (n-C16:1) transporter via facilitated diffusion (periplasm)
   2-Acyl-sn-glycero-3-phosphoglycerol (n-C16:1) [periplasm] => 2-Acyl-sn-glycero-3-phosphoglycerol (n-C16:1) [cytosol]
   Genes: k141_300_38
   MetaNetX MNXR94768

25. 2-Acyl-sn-glycero-3-phosphoglycerol (n-C18:0) transporter via facilitated diffusion (periplasm)
   2-Acyl-sn-glycero-3-phosphoglycerol (n-C18:0) [periplasm] => 2-Acyl-sn-glycero-3-phosphoglycerol (n-C18:0) [cytosol]
   Genes: k141_300_38
   MetaNetX MNXR94769

26. 2-Acyl-sn-glycero-3-phosphoglycerol (n-C18:1) transporter via facilitated diffusion (periplasm)
   2-Acyl-sn-glycero-3-phosphoglycerol (n-C18:1) [periplasm] => 2-Acyl-sn-glycero-3-phosphoglycerol (n-C18:1) [cytosol]
   Genes: k141_300_38
   MetaNetX MNXR94770

27. 2 ketogluconate transporter
   2-Dehydro-D-gluconate [periplasm] + H+ [periplasm] => 2-Dehydro-D-gluconate [cytosol] + H+ [cytosol]
   Genes: k141_38_8
   MetaNetX MNXR94790

28. D Glycerate 2 phosphate phosphate antiporter periplasm
   D-Glycerate 2-phosphate [periplasm] + Phosphate [cytosol] => D-Glycerate 2-phosphate [cytosol] + Phosphate [periplasm]
   Genes: k141_106_54
   MetaNetX MNXR94825

29. H+/Isovalerate symport (periplasm)
   3-Methylbutanoic acid [periplasm] + H+ [periplasm] => 3-Methylbutanoic acid [cytosol] + H+ [cytosol]
   Genes: k141_47_137
   MetaNetX MNXR94916

30. Na+/Isovalerate symport (periplasm)
   3-Methylbutanoic acid [periplasm] + Sodium [periplasm] => 3-Methylbutanoic acid [cytosol] + Sodium [cytosol]
   Genes: k141_47_137
   MetaNetX MNXR94917

31. 3OXOADPt LPAREN pp RPAREN
   3-Oxoadipate [periplasm] + H+ [periplasm] => 3-Oxoadipate [cytosol] + H+ [cytosol]
   Genes: k141_303_68
   MetaNetX MNXR94969

32. 3 Phospho D glycerate phosphate antiporter periplasm
   3-Phospho-D-glycerate [periplasm] + Phosphate [cytosol] => 3-Phospho-D-glycerate [cytosol] + Phosphate [periplasm]
   Genes: k141_106_54
   MetaNetX MNXR94972

33. P-aminobenzoyl glutamate:H+ symporter
   4-aminobenzoyl-glutamate [periplasm] + H+ [periplasm] => 4-aminobenzoyl-glutamate [cytosol] + H+ [cytosol]
   Genes: k141_281_79

34. 4 hydroxyphenylacetate transport in via proton symport periplasm
   4-Hydroxyphenylacetate [periplasm] + H+ [periplasm] => 4-Hydroxyphenylacetate [cytosol] + H+ [cytosol]
   Genes: k141_106_42
   MetaNetX MNXR95020

35. 4 hydroxyphenylacetate transport in via proton symport periplasm
   4 Hydroxyphenylacetic acid C8H8O3 [periplasm] + H+ [periplasm] => 4 Hydroxyphenylacetic acid C8H8O3 [cytosol] + H+ [cytosol]
   Genes: k141_106_61
   MetaNetX MNXR137948

36. 4-hydroxy-L-threonine transport
   4-Hydroxy-L-threonine [periplasm] + H+ [periplasm] => 4-Hydroxy-L-threonine [cytosol] + H+ [cytosol]
   Genes: k141_91_21
   MetaNetX MNXR95026

37. 5-Dehydro-D-gluconate transport via proton symport, reversible (periplasm)
   5-Dehydro-D-gluconate [periplasm] + H+ [periplasm] => 5-Dehydro-D-gluconate [cytosol] + H+ [cytosol]
   Genes: k141_220_73
   Rhea 28819, 28820; MetaNetX MNXR95066

38. 5-Methylthio-D-ribose transport via proton symport (periplasm)
   5-Methylthio-D-ribose [periplasm] + H+ [periplasm] => 5-Methylthio-D-ribose [cytosol] + H+ [cytosol]
   MetaNetX MNXR95090

39. Acetoacetate transport via proton symport  (periplasm)
   Acetoacetate [periplasm] + H+ [periplasm] => Acetoacetate [cytosol] + H+ [cytosol]
   Genes: k141_106_33
   MetaNetX MNXR95207

40. Acetaldehyde reversible transport (periplasm)
   Acetaldehyde [periplasm] <=> Acetaldehyde [cytosol]
   Genes: none (spontaneous)
   MetaNetX MNXR95212

41. N-acetylneuraminate proton symport (periplasm)
   N-Acetylneuraminate [periplasm] + H+ [periplasm] => N-Acetylneuraminate [cytosol] + H+ [cytosol]
   Genes: k141_69_4
   Rhea 28987, 28988; MetaNetX MNXR95291

42. Citrate transport via sodium symport  periplasm
   Cis-Aconitate [periplasm] + Sodium [periplasm] => Cis-Aconitate [cytosol] + Sodium [cytosol]
   Genes: k141_99_73

43. Cisaconitate transport periplasm
   Cis-Aconitate [periplasm] => Cis-Aconitate [cytosol]
   Genes: k141_99_73
   MetaNetX MNXR95381

44. O-Acetyl-L-serine export via facilitated transport
   O-Acetyl-L-serine [cytosol] => O-Acetyl-L-serine [periplasm]
   Genes: k141_118_30 or k141_303_59
   Rhea 29659, 29660; MetaNetX MNXR95416

45. Acetate reversible transport via proton symport (periplasm)
   Acetate [periplasm] + H+ [periplasm] => Acetate [cytosol] + H+ [cytosol]
   Genes: k141_308_104 or k141_47_137
   MetaNetX MNXR95429

46. Na+/Acetate symport (periplasm)
   Acetate [periplasm] + Sodium [periplasm] => Acetate [cytosol] + Sodium [cytosol]
   Genes: k141_47_137
   MetaNetX MNXR95430

47. Acetate transport in via proton symport
   Acetate [periplasm] + 2 H+ [periplasm] => Acetate [cytosol] + 2 H+ [cytosol]
   Genes: k141_304_8

48. Adenine transport via proton symport (reversible) (periplasm)
   Adenine [periplasm] + H+ [periplasm] => Adenine [cytosol] + H+ [cytosol]
   Genes: k141_161_19 or k141_29_33 or k141_302_11
   Rhea 28719, 28720; MetaNetX MNXR95446

49. Adenosine transport in via proton symport (periplasm)
   Adenosine [periplasm] + H+ [periplasm] => Adenosine [cytosol] + H+ [cytosol]
   Genes: k141_17_40 or k141_192_18
   Rhea 29987, 29988; MetaNetX MNXR95461

50. AEP transport via ABC system periplasm
   2-Aminoethylphosphonate [periplasm] + ATP [cytosol] + H2O [cytosol] => 2-Aminoethylphosphonate [cytosol] + ADP [cytosol] + H+ [cytosol] + Phosphate [cytosol]
   Genes: k141_284_19 or (k141_164_20 and k141_308_45) or (k141_47_95 and k141_47_97)
   Rhea 32775, 32776; MetaNetX MNXR95498

51. Aminoimidazole riboside facilitated transport periplasm
   Aminoimidazole-riboside [periplasm] <=> Aminoimidazole-riboside [cytosol]
   MetaNetX MNXR95648

52. 2-oxoglutarate reversible transport via symport (periplasm)
   2-Oxoglutarate [periplasm] + H+ [periplasm] => 2-Oxoglutarate [cytosol] + H+ [cytosol]
   Genes: k141_303_68
   Rhea 29011, 29012; MetaNetX MNXR95661

53. D-alanyl-D-alanine (DalaDala) transport via ABC system (periplasm)
   D-Alanyl-D-alanine [periplasm] + ATP [cytosol] + H2O [cytosol] => ADP [cytosol] + D-Alanyl-D-alanine [cytosol] + H+ [cytosol] + Phosphate [cytosol]
   Genes: (k141_165_15 and k141_165_16 and k141_165_17 and k141_165_19) or (k141_107_11 and k141_107_6 and k141_107_7 and k141_107_8 and k141_107_9) or (k141_165_15 and k141_165_16 and k141_165_17 and k141_165_18 and k141_165_19)
   MetaNetX MNXR95677

54. Allantoin transport in via proton symport (periplasm)
   Allantoin [periplasm] + H+ [periplasm] => Allantoin [cytosol] + H+ [cytosol]
   Genes: k141_265_4
   MetaNetX MNXR95770

55. D-allose transport via ABC system (periplasm)
   D-Allose [periplasm] + ATP [cytosol] + H2O [cytosol] => ADP [cytosol] + D-Allose [cytosol] + H+ [cytosol] + Phosphate [cytosol]
   Genes: k141_47_112 and k141_47_113 and k141_47_114
   MetaNetX MNXR95775

56. Ampicilin transport  periplasm
   Ampicillin [periplasm] => Ampicillin [cytosol]

57. L-asparagine reversible transport via proton symport (periplasm)
   L-Asparagine [periplasm] + H+ [periplasm] => L-Asparagine [cytosol] + H+ [cytosol]
   Genes: k141_277_4
   MetaNetX MNXR96066

58. Arsenite efflux via ATP hydrolysis (periplasm), EC 3.6.3.16
   Arsenite [cytosol] + ATP [cytosol] + H2O [cytosol] => ADP [cytosol] + Arsenite [periplasm] + H+ [cytosol] + Phosphate [cytosol]
   Genes: k141_220_178
   Rhea 11348, 11349; MetaNetX MNXR96072

59. Arsenate reversible transport via symport (periplasm)
   Arsenate [periplasm] + H+ [periplasm] => Arsenate [cytosol] + H+ [cytosol]
   Genes: k141_136_2 or k141_220_158
   MetaNetX MNXR96074

60. L-aspartate transport via ABC system (periplasm), EC 3.6.3.21
   L-Aspartate [periplasm] + ATP [cytosol] + H2O [cytosol] => ADP [cytosol] + L-Aspartate [cytosol] + H+ [cytosol] + Phosphate [cytosol]
   Genes: (k141_278_16 and k141_278_17 and k141_278_18 and k141_278_19) or (k141_46_1 and k141_46_2 and k141_46_3 and k141_46_4)
   Rhea 29039, 29040; MetaNetX MNXR96103

61. L-aspartate uptake via facillitated diffusion
   L-Aspartate [periplasm] <=> L-Aspartate [cytosol]
   Genes: k141_268_10

62. Succinate:aspartate antiporter (periplasm)
   L-Aspartate [periplasm] + Succinate [cytosol] <=> L-Aspartate [cytosol] + Succinate [periplasm]
   Genes: k141_211_8 or k141_47_63 or k141_47_78
   Rhea 29343, 29344; MetaNetX MNXR104611

63. Succinate transport via diffusion in (periplasm)
   Succinate [periplasm] <=> Succinate [cytosol]
   Genes: k141_268_10

64. Citrate transport via succinate antiport (periplasm)
   Citrate [periplasm] + Succinate [cytosol] => Citrate [cytosol] + Succinate [periplasm]
   Genes: k141_211_17
   Rhea 28835, 28836; MetaNetX MNXR96752

65. Succinate transport via proton symport (2 H) (periplasm)
   2 H+ [periplasm] + Succinate [periplasm] => 2 H+ [cytosol] + Succinate [cytosol]
   Genes: k141_304_8 or k141_308_104
   Rhea 29303, 29304; MetaNetX MNXR104620

66. Succinate:fumarate antiporter (periplasm)
   Fumarate [periplasm] + Succinate [cytosol] <=> Fumarate [cytosol] + Succinate [periplasm]
   Genes: k141_211_8 or k141_47_63 or k141_47_78
   Rhea 29323, 29324; MetaNetX MNXR104633

67. Fumarate transport via diffusion in (periplasm)
   Fumarate [periplasm] <=> Fumarate [cytosol]
   Genes: k141_268_10

68. Succintate transport via proton symport (3 H) (periplasm)
   3 H+ [periplasm] + Succinate [periplasm] => 3 H+ [cytosol] + Succinate [cytosol]
   Genes: k141_47_63 or k141_47_78
   MetaNetX MNXR104621

69. Succinate:malate antiporter (periplasm)
   L-Malate [periplasm] + Succinate [cytosol] <=> L-Malate [cytosol] + Succinate [periplasm]
   Genes: k141_211_8 or k141_47_63 or k141_47_78
   Rhea 29327, 29328; MetaNetX MNXR97456

70. Succinate:D-tartrate antiporter (periplasm)
   Succinate [cytosol] + D-tartrate [periplasm] <=> Succinate [periplasm] + D-tartrate [cytosol]
   Genes: k141_47_78
   Rhea 34763, 34764; MetaNetX MNXR104642

71. Tartrate/succinate antiporter (periplasm)
   Succinate [cytosol] + L-tartrate [periplasm] <=> Succinate [periplasm] + L-tartrate [cytosol]
   Genes: k141_48_16
   Rhea 29259, 29260; MetaNetX MNXR104723

72. Aspartate transport via proton symport (2 H) (periplasm)
   L-Aspartate [periplasm] + 2 H+ [periplasm] => L-Aspartate [cytosol] + 2 H+ [cytosol]
   Genes: k141_304_8
   Rhea 29287, 29288; MetaNetX MNXR96104

73. L-asparate transport via proton symport (3 H) (periplasm)
   L-Aspartate [periplasm] + 3 H+ [periplasm] => L-Aspartate [cytosol] + 3 H+ [cytosol]
   Genes: k141_47_63 or k141_47_78
   MetaNetX MNXR96105

74. L-aspartate transport in via proton symport (periplasm)
   L-Aspartate [periplasm] + H+ [periplasm] => L-Aspartate [cytosol] + H+ [cytosol]
   Genes: k141_47_127
   MetaNetX MNXR96106

75. Beta-alanine transport in via proton symport (periplasm)
   Beta-Alanine [periplasm] + H+ [periplasm] => Beta-Alanine [cytosol] + H+ [cytosol]
   Genes: k141_28_12 or k141_72_6 or k141_99_31
   Rhea 29459, 29460; MetaNetX MNXR96212

76. Butanesulfonate transport via ABC system (periplasm)
   ATP [cytosol] + Butanesulfonate [periplasm] + H2O [cytosol] => ADP [cytosol] + Butanesulfonate [cytosol] + H+ [cytosol] + Phosphate [cytosol]
   Genes: k141_24_28 or k141_253_21 or (k141_24_25 and k141_24_28) or (k141_24_26 and k141_253_21) or (k141_24_25 and k141_24_26 and k141_24_28) or (k141_253_20 and k141_253_21 and k141_253_22)
   MetaNetX MNXR96350

77. Butyrate transport via proton symport, reversible (periplasm)
   Butyrate (n-C4:0) [periplasm] + H+ [periplasm] => Butyrate (n-C4:0) [cytosol] + H+ [cytosol]
   Genes: k141_106_33 or k141_47_137
   MetaNetX MNXR96353

78. Butyrate transport via sodium symport (periplasm)
   Butyrate (n-C4:0) [periplasm] + Sodium [periplasm] => Butyrate (n-C4:0) [cytosol] + Sodium [cytosol]
   Genes: k141_47_137
   MetaNetX MNXR96354

79. Benzoate transport in via proton symport (periplasm)
   Benzoate [periplasm] + H+ [periplasm] => Benzoate [cytosol] + H+ [cytosol]
   Genes: k141_253_12
   MetaNetX MNXR96371

80. Benzoate transport in via proton symport  2H
   Benzoate [periplasm] + 2 H+ [periplasm] => Benzoate [cytosol] + 2 H+ [cytosol]
   Genes: k141_304_8

81. Calcium transport via ABC system (periplasm), EC 3.6.3.8
   ATP [cytosol] + Calcium [periplasm] + H2O [cytosol] => ADP [cytosol] + Calcium [cytosol] + H+ [cytosol] + Phosphate [cytosol]
   Genes: k141_232_9
   Rhea 18105, 18106; MetaNetX MNXR96434

82. L-Cysteinylglycine (Cys-Gly) transport via ABC system (periplasm)
   ATP [cytosol] + Cys Gly [periplasm] + H2O [cytosol] => ADP [cytosol] + Cys Gly [cytosol] + H+ [cytosol] + Phosphate [cytosol]
   Genes: k141_107_11 and k141_107_6 and k141_107_7 and k141_107_8 and k141_107_9
   MetaNetX MNXR96656

83. Choline transport via ABC system (periplasm)
   ATP [cytosol] + Choline [periplasm] + H2O [cytosol] => ADP [cytosol] + Choline [cytosol] + H+ [cytosol] + Phosphate [cytosol]
   Genes: (k141_67_13 and k141_67_14) or (k141_72_22 and k141_72_23) or (k141_67_13 and k141_67_14 and k141_67_15) or (k141_67_13 and k141_67_14 and k141_67_15 and k141_67_16)
   Rhea 38715, 38716; MetaNetX MNXR96691

84. Choline transport via proton symport (periplasm)
   Choline [periplasm] + H+ [periplasm] => Choline [cytosol] + H+ [cytosol]
   Genes: k141_115_108 or k141_254_2
   Rhea 28843, 28844; MetaNetX MNXR96692

85. Choline  sodium cotransport
   Choline [periplasm] + Sodium [periplasm] => Choline [cytosol] + Sodium [cytosol]
   Genes: k141_254_2

86. Citrate transport via sodium symport  periplasm
   Citrate [periplasm] + Sodium [periplasm] => Citrate [cytosol] + Sodium [cytosol]
   Genes: k141_99_73

87. Citrate proton symport periplasm
   Citrate [periplasm] + H+ [periplasm] => Citrate [cytosol] + H+ [cytosol]
   Genes: k141_20_11 or k141_303_68
   Rhea 32123, 32124; MetaNetX MNXR96746

88. Citrate transport periplasm
   Citrate [periplasm] => Citrate [cytosol]
   Genes: k141_99_73
   Rhea 33183, 33184; MetaNetX MNXR96756

89. Chloramphenicol transport via diffusion  periplasm to cytosol
   Chloramphenicol [periplasm] => Chloramphenicol [cytosol]

90. CO2 transporter via diffusion (periplasm)
   CO2 [periplasm] <=> CO2 [cytosol]
   Genes: none (spontaneous)
   MetaNetX MNXR96810

91. Coprogen transport via ABC system (periplasm)
   ATP [cytosol] + Coprogen [periplasm] + H2O [cytosol] => ADP [cytosol] + Coprogen [cytosol] + H+ [cytosol] + Phosphate [cytosol]
   Genes: k141_35_18 and k141_35_19 and k141_35_20
   MetaNetX MNXR96873

92. Creatine transport via proton symport  reversible  periplasm
   Creatine cytosol [periplasm] + H+ [periplasm] => Creatine cytosol [cytosol] + H+ [cytosol]
   Genes: k141_47_90

93. L-carnitine transport via ABC system (periplasm)
   ATP [cytosol] + L-Carnitine [periplasm] + H2O [cytosol] => ADP [cytosol] + L-Carnitine [cytosol] + H+ [cytosol] + Phosphate [cytosol]
   Genes: (k141_67_13 and k141_67_14) or (k141_72_22 and k141_72_23) or (k141_72_22 and k141_72_23 and k141_72_24)
   Rhea 38719, 38720; MetaNetX MNXR96905

94. L-carnitine outward transport (H+ antiport)
   L-Carnitine [periplasm] + H+ [periplasm] => L-Carnitine [cytosol] + H+ [cytosol]
   Genes: k141_47_90
   MetaNetX MNXR96907

95. Carnitine/butyrobetaine antiporter (periplasm)
   L-Carnitine [periplasm] + Gamma-butyrobetaine [cytosol] => L-Carnitine [cytosol] + Gamma-butyrobetaine [periplasm]
   Genes: k141_308_71
   Rhea 29427, 29428; MetaNetX MNXR96908

96. Cytosine transport in via proton symport (periplasm)
   Cytosine [periplasm] + H+ [periplasm] => Cytosine [cytosol] + H+ [cytosol]
   Genes: k141_99_63
   Rhea 29935, 29936; MetaNetX MNXR96929

97. Crotonobetaine transport via ABC system (periplasm)
   ATP [cytosol] + Crotonobetaine [periplasm] + H2O [cytosol] => ADP [cytosol] + Crotonobetaine [cytosol] + H+ [cytosol] + Phosphate [cytosol]
   Genes: k141_72_22 and k141_72_23 and k141_72_24
   MetaNetX MNXR96938

98. Cronobetaine outward transport (H+ antiport)
   Crotonobetaine [periplasm] + H+ [periplasm] <=> Crotonobetaine [cytosol] + H+ [cytosol]
   Genes: k141_47_90
   MetaNetX MNXR96939

99. Copper transport via ABC system (periplasm), EC 3.6.3.4
   ATP [cytosol] + Copper [periplasm] + H2O [cytosol] => ADP [cytosol] + Copper [cytosol] + H+ [cytosol] + Phosphate [cytosol]
   Genes: k141_265_33 or (k141_115_166 and k141_115_167)
   Rhea 10376, 10377; MetaNetX MNXR96952

100. Cyanate transport via proton symport  periplasm
   Hydrogen cyanide [periplasm] + H+ [periplasm] => Hydrogen cyanide [cytosol] + H+ [cytosol]
   Genes: k141_115_98

101. Cyanate transport via proton symport (periplasm)
   Cyanate [periplasm] + H+ [periplasm] => Cyanate [cytosol] + H+ [cytosol]
   Rhea 29231, 29232; MetaNetX MNXR96962

102. D-cysteine uptake via ABC system (periplasm)
   ATP [cytosol] + D-Cysteine [periplasm] + H2O [cytosol] => ADP [cytosol] + D-Cysteine [cytosol] + H+ [cytosol] + Phosphate [cytosol]
   MetaNetX MNXR96996

103. Cytidine transport in via proton symport (periplasm)
   Cytidine [periplasm] + H+ [periplasm] => Cytidine [cytosol] + H+ [cytosol]
   Genes: k141_17_40 or k141_192_18
   Rhea 29983, 29984; MetaNetX MNXR97044

104. Co transport via diffusion (periplasm to cytosol)
   Carbon monoxide [periplasm] <=> Carbon monoxide [cytosol]
   Genes: none (spontaneous)
   MetaNetX MNXR96863

105. Deoxyadenosine transport in via proton symport (periplasm)
   Deoxyadenosine [periplasm] + H+ [periplasm] => Deoxyadenosine [cytosol] + H+ [cytosol]
   Genes: k141_17_40 or k141_192_18
   Rhea 29979, 29980; MetaNetX MNXR97080

106. D-alanine transport via ABC peptide transporter
   D-Alanine [periplasm] + ATP [cytosol] + H2O [cytosol] => ADP [cytosol] + D-Alanine [cytosol] + H+ [cytosol] + Phosphate [cytosol]
   Genes: k141_220_113 and k141_220_114 and k141_220_115 and k141_220_116 and k141_220_119

107. D-alanine transport in via proton symport (periplasm)
   D-Alanine [periplasm] + H+ [periplasm] => D-Alanine [cytosol] + H+ [cytosol]
   Genes: k141_28_12 or k141_99_31
   Rhea 28903, 28904; MetaNetX MNXR97135

108. M-diaminopimelic acid ABC transport (periplasm)
   Meso-2,6-Diaminoheptanedioate [periplasm] + ATP [cytosol] + H2O [cytosol] => Meso-2,6-Diaminoheptanedioate [cytosol] + ADP [cytosol] + H+ [cytosol] + Phosphate [cytosol]
   Genes: k141_115_221
   MetaNetX MNXR97146

109. Deoxycytidine transport in via proton symport (periplasm)
   Deoxycytidine [periplasm] + H+ [periplasm] => Deoxycytidine [cytosol] + H+ [cytosol]
   Genes: k141_17_40 or k141_192_18
   Rhea 29975, 29976; MetaNetX MNXR97209

110. 2-dehydro-3-deoxy-D-gluconate transport via proton symport, reversible (periplasm)
   2-Dehydro-3-deoxy-D-gluconate [periplasm] + H+ [periplasm] => 2-Dehydro-3-deoxy-D-gluconate [cytosol] + H+ [cytosol]
   Genes: k141_7_10 or k141_7_11
   Rhea 29943, 29944; MetaNetX MNXR138207

111. Deoxyguanosine transport in via proton symport (periplasm)
   Deoxyguanosine [periplasm] + H+ [periplasm] => Deoxyguanosine [cytosol] + H+ [cytosol]
   Genes: k141_17_40
   MetaNetX MNXR97325

112. Dihydroxyacetone transport via facilitated diffusion (periplasm)
   Dihydroxyacetone [periplasm] <=> Dihydroxyacetone [cytosol]
   MetaNetX MNXR97367

113. Deoxyinosine transport in via proton symport (periplasm)
   Deoxyinosine [periplasm] + H+ [periplasm] => Deoxyinosine [cytosol] + H+ [cytosol]
   Genes: k141_17_40
   Rhea 29971, 29972; MetaNetX MNXR97465

114. Deoxy D ribose transport via proton symport periplasm
   Deoxyribose [periplasm] + H+ [periplasm] => Deoxyribose [cytosol] + H+ [cytosol]
   Genes: k141_300_75
   MetaNetX MNXR97784

115. D-serine transport in via proton symport (periplasm)
   H+ [periplasm] + D-Serine [periplasm] => H+ [cytosol] + D-Serine [cytosol]
   Genes: k141_28_12 or k141_99_31
   MetaNetX MNXR97798

116. Deoxyuridine transport in via proton symport (periplasm)
   Deoxyuridine [periplasm] + H+ [periplasm] => Deoxyuridine [cytosol] + H+ [cytosol]
   Genes: k141_17_40 or k141_192_18
   Rhea 29967, 29968; MetaNetX MNXR97820

117. 1-deoxy-d-xyluose transport
   1-deoxy-D-xylulose [periplasm] + H+ [periplasm] => 1-deoxy-D-xylulose [cytosol] + H+ [cytosol]
   MetaNetX MNXR97834

118. D-lactate transport via proton symport (periplasm)
   H+ [periplasm] + D-Lactate [periplasm] => H+ [cytosol] + D-Lactate [cytosol]
   Genes: k141_302_60 or k141_33_8
   MetaNetX MNXR97838

119. Ethanolamine transport in via proton symport
   Ethanolamine [periplasm] + H+ [periplasm] => Ethanolamine [cytosol] + H+ [cytosol]
   Genes: k141_284_40
   MetaNetX MNXR97975

120. Ethanesulfonate transport via ABC system (periplasm)
   ATP [cytosol] + Ethanesulfonate [periplasm] + H2O [cytosol] => ADP [cytosol] + Ethanesulfonate [cytosol] + H+ [cytosol] + Phosphate [cytosol]
   Genes: k141_24_28 or k141_253_21 or (k141_24_25 and k141_24_28) or (k141_24_26 and k141_253_21) or (k141_24_25 and k141_24_26 and k141_24_28) or (k141_253_20 and k141_253_21 and k141_253_22)
   MetaNetX MNXR97977

121. Ethanol reversible transport via diffusion (periplasm)
   Ethanol [periplasm] <=> Ethanol [cytosol]
   Genes: none (spontaneous)
   Rhea 35267, 35268; MetaNetX MNXR97980

122. Fructose-6-phosphate transport via phosphate antiport (periplasm)
   D-Fructose 6-phosphate [periplasm] + 2 Phosphate [cytosol] => D-Fructose 6-phosphate [cytosol] + 2 Phosphate [periplasm]
   Genes: k141_161_21
   MetaNetX MNXR99079

123. Fatty-acid--CoA ligase (butanoate transport via vectoral Co-A coupling)
   ATP [cytosol] + Butyrate (n-C4:0) [periplasm] + CoA [cytosol] + H+ [periplasm] => AMP [cytosol] + Butanoyl-CoA [cytosol] + H+ [cytosol] + Diphosphate [cytosol]
   Genes: k141_115_6
   MetaNetX MNXR99201

124. Fatty-acid--CoA ligase (isovalerate transport via vectoral Co-A coupling)
   3-Methylbutanoic acid [periplasm] + ATP [cytosol] + CoA [cytosol] + H+ [periplasm] => AMP [cytosol] + H+ [cytosol] + Isovaleryl-CoA [cytosol] + Diphosphate [cytosol]
   Genes: k141_115_6
   MetaNetX MNXR99202

125. Fatty-acid--CoA ligase (pentanoate / valerate transport via vectoral Co-A coupling)
   ATP [cytosol] + CoA [cytosol] + H+ [periplasm] + Pentanoate [periplasm] => AMP [cytosol] + H+ [cytosol] + Diphosphate [cytosol] + Pentanoyl-CoA [cytosol]
   Genes: k141_115_112 or k141_115_6
   MetaNetX MNXR99203

126. FAD transporter, periplasm
   FAD [cytosol] => FAD [periplasm]
   Genes: k141_20_8

127. Formaldehyde transport via diffusion (periplasm)
   Formaldehyde [periplasm] <=> Formaldehyde [cytosol]
   Genes: none (spontaneous)
   MetaNetX MNXR99238

128. Iron (III) transport via ABC system (GTP) (periplasm)
   Iron (Fe3+) [periplasm] + GTP [cytosol] + H2O [cytosol] => Iron (Fe3+) [cytosol] + GDP [cytosol] + H+ [cytosol] + Phosphate [cytosol]
   Genes: k141_220_68
   MetaNetX MNXR99513

129. Enterochelin transport2 via ABC system periplasm
   ATP [cytosol] + Enterochelin [cytosol] + H2O [cytosol] => ADP [cytosol] + Enterochelin [periplasm] + H+ [cytosol] + Phosphate [cytosol]
   Genes: k141_24_6 or k141_266_13
   MetaNetX MNXR99542

130. Enterochelin transport (secretion)
   Enterochelin [cytosol] + H+ [periplasm] => Enterochelin [periplasm] + H+ [cytosol]
   Genes: k141_211_37
   Rhea 29435, 29436; MetaNetX MNXR99550

131. FMN transporter, periplasm
   FMN C17H19N4O9P [cytosol] => FMN C17H19N4O9P [periplasm]
   Genes: k141_20_8

132. Formamide transport
   Formamide [cytosol] <=> Formamide [periplasm]
   MetaNetX MNXR99611

133. D-fructuronate transport via proton symport, reversible (periplasm)
   D-Fructuronate [periplasm] + H+ [periplasm] => D-Fructuronate [cytosol] + H+ [cytosol]
   Genes: k141_16_11
   Rhea 28871, 28872; MetaNetX MNXR99658

134. L-fucose transport via proton symport (periplasm)
   L-Fucose [periplasm] + H+ [periplasm] => L-Fucose [cytosol] + H+ [cytosol]
   Genes: k141_300_75
   MetaNetX MNXR99703

135. Fumarate transport via proton symport (2 H) (periplasm)
   Fumarate [periplasm] + 2 H+ [periplasm] => Fumarate [cytosol] + 2 H+ [cytosol]
   Genes: k141_304_8
   Rhea 29331, 29332; MetaNetX MNXR99711

136. Fumarate transport via proton symport (3 H) (periplasm)
   Fumarate [periplasm] + 3 H+ [periplasm] => Fumarate [cytosol] + 3 H+ [cytosol]
   Genes: k141_211_8 or k141_47_63 or k141_47_78
   MetaNetX MNXR99712

137. Sn-glycerol-3-phosphocholine transport via ABC system (periplasm)
   ATP [cytosol] + Sn-Glycero-3-phosphocholine [periplasm] + H2O [cytosol] => ADP [cytosol] + Sn-Glycero-3-phosphocholine [cytosol] + H+ [cytosol] + Phosphate [cytosol]
   Genes: k141_220_108 and k141_220_109 and k141_220_110 and k141_220_111
   MetaNetX MNXR99873

138. Sn-glycerol-3-phosphoethanolamine transport via ABC system (periplasm)
   ATP [cytosol] + Sn-Glycero-3-phosphoethanolamine [periplasm] + H2O [cytosol] => ADP [cytosol] + Sn-Glycero-3-phosphoethanolamine [cytosol] + H+ [cytosol] + Phosphate [cytosol]
   Genes: k141_220_108 and k141_220_109 and k141_220_110 and k141_220_111
   MetaNetX MNXR99883

139. Sn-glycerol-3-phosphoglycerol transport via ABC system (periplasm)
   ATP [cytosol] + Glycerophosphoglycerol [periplasm] + H2O [cytosol] => ADP [cytosol] + Glycerophosphoglycerol [cytosol] + H+ [cytosol] + Phosphate [cytosol]
   Genes: k141_220_108 and k141_220_109 and k141_220_110 and k141_220_111
   MetaNetX MNXR99885

140. Sn-glycerol-3-phosphoethanolamine transport via ABC system (periplasm)
   ATP [cytosol] + Sn-Glycero-3-phospho-1-inositol [periplasm] + H2O [cytosol] => ADP [cytosol] + Sn-Glycero-3-phospho-1-inositol [cytosol] + H+ [cytosol] + Phosphate [cytosol]
   Genes: k141_220_108 and k141_220_109 and k141_220_110 and k141_220_111
   MetaNetX MNXR99887

141. Sn-glycerol-3-phosphoserine transport via ABC system (periplasm)
   ATP [cytosol] + Glycerophosphoserine [periplasm] + H2O [cytosol] => ADP [cytosol] + Glycerophosphoserine [cytosol] + H+ [cytosol] + Phosphate [cytosol]
   Genes: k141_220_108 and k141_220_109 and k141_220_110 and k141_220_111
   MetaNetX MNXR99892

142. Glucose-6-phosphate transport via phosphate antiport (periplasm)
   D-Glucose 6-phosphate [periplasm] + 2 Phosphate [cytosol] => D-Glucose 6-phosphate [cytosol] + 2 Phosphate [periplasm]
   Genes: k141_161_21
   MetaNetX MNXR99913

143. L-galactonate transport via proton symport (periplasm)
   L-Galactonate [periplasm] + H+ [periplasm] => L-Galactonate [cytosol] + H+ [cytosol]
   Genes: k141_172_2 or k141_7_67
   Rhea 28823, 28824; MetaNetX MNXR99958

144. D-galactonate transport via proton symport (periplasm)
   D-Galactonate [periplasm] + H+ [periplasm] => D-Galactonate [cytosol] + H+ [cytosol]
   Genes: k141_38_8
   Rhea 29835, 29836; MetaNetX MNXR99960

145. D-galactarte transport via proton symport, reversible (periplasm)
   D-Galactarate [periplasm] + H+ [periplasm] => D-Galactarate [cytosol] + H+ [cytosol]
   Genes: k141_106_61 or k141_300_87 or k141_38_8 or k141_91_29
   MetaNetX MNXR99962

146. D-galacturonate transport via proton symport, reversible (periplasm)
   D-Galacturonate [periplasm] + H+ [periplasm] => D-Galacturonate [cytosol] + H+ [cytosol]
   Genes: k141_239_5 or (k141_17_29 and k141_17_31)
   MetaNetX MNXR100020

147. D-galactose transport via ABC system (periplasm), EC 3.6.3.17
   ATP [cytosol] + D-Galactose [periplasm] + H2O [cytosol] => ADP [cytosol] + D-Galactose [cytosol] + H+ [cytosol] + Phosphate [cytosol]
   Genes: (k141_216_15 and k141_216_16 and k141_216_17) or (k141_232_21 and k141_232_22 and k141_232_24) or (k141_232_21 and k141_232_22 and k141_232_23 and k141_232_24)
   MetaNetX MNXR100023

148. D-galactose transport in via proton symport (periplasm)
   D-Galactose [periplasm] + H+ [periplasm] => D-Galactose [cytosol] + H+ [cytosol]
   Genes: k141_17_16
   Rhea 29019, 29020; MetaNetX MNXR100026